Cardiolipin Biosynthesis CL(22:5(7Z,10Z,13Z,16Z,19Z)/22:5(7Z,10Z,13Z,16Z,19Z)/22:5(7Z,10Z,13Z,16Z,19Z)/18:4(6Z,9Z,12Z,15Z)) (SMP0255516)

Organism: Homo sapiens
Category: Metabolite Pathway / Metabolic

Description:
Cardiolipin (CL) is an important component of the inner mitochondrial membrane where it constitutes about 20% of the total lipid composition. It is essential for the optimal function of numerous enzymes that are involved in mitochondrial energy metabolism (Wikipedia). Cardiolipin biosynthesis occurs mainly in the mitochondria, but there also exists an alternative synthesis route for CDP-diacylglycerol that takes place in the endoplasmic reticulum. This second route may supplement this pathway. All membrane-localized enzymes are coloured dark green in the image. First, dihydroxyacetone phosphate (or glycerone phosphate) from glycolysis is used by the cytosolic enzyme glycerol-3-phosphate dehydrogenase [NAD(+)] to synthesize sn-glycerol 3-phosphate. Second, the mitochondrial outer membrane enzyme glycerol-3-phosphate acyltransferase esterifies an acyl-group to the sn-1 position of sn-glycerol 3-phosphate to form 1-acyl-sn-glycerol 3-phosphate (lysophosphatidic acid or LPA). Third, the enzyme 1-acyl-sn-glycerol-3-phosphate acyltransferase converts LPA into phosphatidic acid (PA or 1,2-diacyl-sn-glycerol 3-phosphate) by esterifying an acyl-group to the sn-2 position of the glycerol backbone. PA is then transferred to the inner mitochondrial membrane to continue cardiolipin synthesis. Fourth, magnesium-dependent phosphatidate cytidylyltransferase catalyzes the conversion of PA into CDP-diacylglycerol. Fifth, CDP-diacylglycerol--glycerol-3-phosphate 3-phosphatidyltransferase synthesizes phosphatidylglycerophosphate (PGP). Sixth, phosphatidylglycerophosphatase and protein-tyrosine phosphatase dephosphorylates PGP to form phosphatidylglycerol (PG). Last, cardiolipin synthase catalyzes the synthesis of cardiolipin by transferring a phosphatidyl group from a second CDP-diacylglycerol to PG. It requires a divalent metal cation cofactor.

Reactions among these elements:
1. Dihydroxyacetone phosphate + NADH => Glycerol 3-phosphate + NAD; catalysed by Glycerol-3-phosphate dehydrogenase [NAD(+)], cytoplasmic (GPD1)
2. Clupanodonoyl-CoA + Glycerol 3-phosphate => Coenzyme A + LysoPA(22:5(7Z,10Z,13Z,16Z,19Z)/0:0); catalysed by Glycerol-3-phosphate acyltransferase (GPAM)
3. LysoPA(22:5(7Z,10Z,13Z,16Z,19Z)/0:0) + Clupanodonoyl-CoA => PA(22:5(7Z,10Z,13Z,16Z,19Z)/22:5(7Z,10Z,13Z,16Z,19Z)) + Coenzyme A; catalysed by 1-Acyl-sn-glycerol-3-phosphate acyltransferase epsilon (AGPAT5)
4. Cytidine triphosphate + PA(22:5(7Z,10Z,13Z,16Z,19Z)/22:5(7Z,10Z,13Z,16Z,19Z)) => Pyrophosphate + CDP-DG(22:5(7Z,10Z,13Z,16Z,19Z)/22:5(7Z,10Z,13Z,16Z,19Z)); catalysed by Phosphatidate cytidylyltransferase 2 (CDS2)
5. CDP-DG(22:5(7Z,10Z,13Z,16Z,19Z)/22:5(7Z,10Z,13Z,16Z,19Z)) + Glycerol 3-phosphate => PGP(22:5(7Z,10Z,13Z,16Z,19Z)/22:5(7Z,10Z,13Z,16Z,19Z)) + Cytidine monophosphate; catalysed by CDP-diacylglycerol--glycerol-3-phosphate 3-phosphatidyltransferase, mitochondrial (PGS1)

Proteins:
Glycerol-3-phosphate dehydrogenase [NAD(+)], cytoplasmic (GPD1, P21695); 1-Acyl-sn-glycerol-3-phosphate acyltransferase epsilon (AGPAT5, Q9NUQ2); Phosphatidate cytidylyltransferase 2 (CDS2, O95674); CDP-diacylglycerol--glycerol-3-phosphate 3-phosphatidyltransferase, mitochondrial (PGS1, Q32NB8); Phosphatidylglycerophosphatase and protein-tyrosine phosphatase 1 (PTPMT1, Q8WUK0); Cardiolipin synthase (CRLS1, Q9UJA2); Glycerol-3-phosphate acyltransferase

Genes in the diagram:
GPAM

Metabolites:
CDP-DG(22:5(7Z,10Z,13Z,16Z,19Z)/22:5(7Z,10Z,13Z,16Z,19Z)); Clupanodonoyl-CoA; Coenzyme A; Cytidine monophosphate; Cytidine triphosphate; Dihydroxyacetone phosphate; Glycerol 3-phosphate; Hydrogen Ion; LysoPA(22:5(7Z,10Z,13Z,16Z,19Z)/0:0); NAD; NADH; PA(22:5(7Z,10Z,13Z,16Z,19Z)/22:5(7Z,10Z,13Z,16Z,19Z)); PG(16:0/16:0); PGP(22:5(7Z,10Z,13Z,16Z,19Z)/22:5(7Z,10Z,13Z,16Z,19Z)); Phosphate; Pyrophosphate; Water

References:
PMID 24549054, PMID 7772607, PMID 14702039, PMID 17974005, PMID 15164054